dimethylsulfoniopropanoate biosynthesis I (Wollastonia) in an organism or community that the file does not name
Subsystem of bin1 (pavan-kumar-s/community_modelling), a genome-scale metabolic model of an organism or community that the file does not name. It holds 4 reactions and 18 genes.

reaction | equation | compartment | EC | gene rule | PMID
S-Adenosyl-L-methionine:L-methionine S-methyltransferase | L-Methionine + S-Adenosyl-L-methionine <-> S-Adenosyl-homocysteine + S-Methyl-L-methionine | cytosol | 2.1.1.12 | NODE_18_136592_137755 | -
p-cumic alcohol:NAD+ oxidoreductase | H2O + Betaine aldehyde + NAD -> 2 H+ + NADH + BET | cytosol | 1.2.1.8 | NODE_1_812523_814019 or NODE_1_898772_900193 or NODE_1_1200315_1198975 or NODE_1_904070_902670 or NODE_11_68682_67147 or NODE_18_38505_39989 or NODE_18_48292_49734 or NODE_2_403450_401999 or NODE_2_480556_482028 or NODE_2_64478_62970 or NODE_3_358398_356737 or NODE_3_359885_358416 or NODE_3_53840_52395 or NODE_3_333738_335219 or NODE_5_69304_67850 or NODE_5_43760_45109 or NODE_7_271530_272981 | -
p-Cumic alcohol:NADP+ oxidoreductase | H2O + Betaine aldehyde + NADP <-> 2 H+ + NADPH + BET | cytosol | 1.2.1.8 | NODE_1_812523_814019 or NODE_1_898772_900193 or NODE_1_1200315_1198975 or NODE_1_904070_902670 or NODE_11_68682_67147 or NODE_18_38505_39989 or NODE_18_48292_49734 or NODE_2_403450_401999 or NODE_2_480556_482028 or NODE_2_64478_62970 or NODE_3_358398_356737 or NODE_3_359885_358416 or NODE_3_53840_52395 or NODE_3_333738_335219 or NODE_5_69304_67850 or NODE_5_43760_45109 or NODE_7_271530_272981 | -
S-Adenosyl-L-methionine:L-methionine S-methyltransferase | S-Adenosyl-L-methionine + Selenomethionine -> S-Adenosyl-homocysteine + Se-Methylselenomethionine | cytosol | 2.1.1.12 | NODE_18_136592_137755 | -

Genes: NODE_18_136592_137755, NODE_1_812523_814019, NODE_1_898772_900193, NODE_1_1200315_1198975, NODE_1_904070_902670, NODE_11_68682_67147, NODE_18_38505_39989, NODE_18_48292_49734, NODE_2_403450_401999, NODE_2_480556_482028, NODE_2_64478_62970, NODE_3_358398_356737, NODE_3_359885_358416, NODE_3_53840_52395, NODE_3_333738_335219, NODE_5_69304_67850, NODE_5_43760_45109, NODE_7_271530_272981